One subsystem of Reduced_model_CF_ZeLa_P8_Bio147 (LewisLabUCSD/iCHO3K), a genome-scale metabolic model of an organism or community that the file does not name: 42 reactions and 36 genes.

- 5-hydroperoxy-6-trans-8,11,14-cis-eicosatetraenoate => h2o + leukotriene a4 cytosol in the cytosol. Arachidonate 5-lipoxygenase (EC 1.13.11.34), encoded by Alox5.
- h2o + leukotriene a4 cytosol => 5,12-dihydroxy-6,8,10,14-eicosatetraenoic acid in the cytosol. Leukotriene A-4 hydrolase (EC 3.3.2.6), encoded by Lta4h.
- proton + o2 + nicotinamide adenine dinucleotide phosphate - reduced + 5,12-dihydroxy-6,8,10,14-eicosatetraenoic acid <=> h2o + nicotinamide adenine dinucleotide phosphate + w-hydroxyl leukotriene b4 in the cytosol. GapFill-R03866, encoded by LOC100755384 or LOC100761725 or LOC100773031 or LOC100773326 or LOC100774306 or LOC100774594.
- nicotinamide adenine dinucleotide + w-hydroxyl leukotriene b4 <=> proton + nicotinamide adenine dinucleotide - reduced + 20-oxo-leukotriene b4 in the cytosol. Alcohol Dehydrogenase, encoded by Adhfe1 or LOC100767061 or Adh7 or Adh5 or LOC100767633.
- h2o + nicotinamide adenine dinucleotide + 20-oxo-leukotriene b4 <=> 2 proton + nicotinamide adenine dinucleotide - reduced + w-carboxy leukotriene b4 in the cytosol. RE3012, encoded by Aldh9a1 or LOC100757371.
- proton + nicotinamide adenine dinucleotide phosphate - reduced + w-carboxy leukotriene b4 <=> nicotinamide adenine dinucleotide phosphate + 20-cooh-10,11-dihydro-ltb4 in the cytosol. RE3597, no gene assigned.
- 10,11-dihydro-20-trihydroxy-leukotriene b4 <=> proton + h2o + 20-cooh-10,11-dihydro-ltb4 in the cytosol. RE3437, no gene assigned.
- nicotinamide adenine dinucleotide + 5,12-dihydroxy-6,8,10,14-eicosatetraenoic acid <=> proton + nicotinamide adenine dinucleotide - reduced + 12-oxo-leukotriene b4 in the cytosol. RE3010, encoded by Chcr2 or LOC100752270 or Chcr1 or Cbr3.
- proton + nicotinamide adenine dinucleotide phosphate - reduced + 12-oxo-leukotriene b4 <=> nicotinamide adenine dinucleotide phosphate + 10,11-dihydro-12-oxo-ltb4 in the cytosol. RE3430, no gene assigned.
- proton + nicotinamide adenine dinucleotide phosphate - reduced + 10,11-dihydro-12-oxo-ltb4 <=> nicotinamide adenine dinucleotide phosphate + 10,11-dihydro-leukotriene b4 in the cytosol. RE3432, encoded by Chcr2 or LOC100752270 or Chcr1 or Cbr3.
- 10,11-dihydro-leukotriene b4 <=> 10,11-dihydro-12-epi-leukotriene b4 in the cytosol. RE3431, no gene assigned.
- proton + o2 + nicotinamide adenine dinucleotide phosphate - reduced + 10,11-dihydro-12-epi-leukotriene b4 => h2o + nicotinamide adenine dinucleotide phosphate + 20-oh-10,11-dihydro-leukotriene b4 in the cytosol. RE3434, no gene assigned.
- proton + o2 + nicotinamide adenine dinucleotide phosphate - reduced + 20-oh-10,11-dihydro-leukotriene b4 => h2o + nicotinamide adenine dinucleotide phosphate + 10,11-dihydro-20-dihydroxy-ltb4 in the cytosol. RE3436, no gene assigned.
- proton + o2 + nicotinamide adenine dinucleotide phosphate - reduced + 10,11-dihydro-20-dihydroxy-ltb4 => h2o + nicotinamide adenine dinucleotide phosphate + 10,11-dihydro-20-trihydroxy-leukotriene b4 in the cytosol. RE3435, no gene assigned.
- nicotinamide adenine dinucleotide phosphate + 10,11-dihydro-12-epi-leukotriene b4 <=> proton + nicotinamide adenine dinucleotide phosphate - reduced + 10,11-dihydro-12-oxo-ltb4 in the cytosol. Carbonyl Reductase (NADPH), encoded by LOC100771290 or Cbr3.
- nicotinamide adenine dinucleotide phosphate + 5,12-dihydroxy-6,8,10,14-eicosatetraenoic acid => proton + nicotinamide adenine dinucleotide phosphate - reduced + 12-oxo-leukotriene b4 in the cytosol. NADP-Dependent Leukotriene B4 12-Hydroxydehydrogenase, encoded by Ptgr1.
- 2 o2 + arachidonic acid => prostaglandin-g2 in the endoplasmic reticulum. Prostaglandin-Endoperoxide Synthase, encoded by Ptgs2 or Ptgs1.
- 2 proton + prostaglandin-g2 => h2o + prostaglandin h2 in the endoplasmic reticulum. Prostaglandin-Endoperoxide Synthase, encoded by Ptgs2 or Ptgs1.
- prostaglandin h2 => thromboxane a2 in the endoplasmic reticulum. Thromboxane-A synthase (EC 5.3.99.5), encoded by Tbxas1.
- h2o [endoplasmic reticulum] + thromboxane a2 [endoplasmic reticulum] <=> 2 proton [cytosol] + 11-Dehydro-thromboxane B2 [cytosol]. RE3477, no gene assigned.
- 2 o2 + dihomo-gamma-linolenic acid (n-6) => prostaglandin g1 in the cytosol. Prostaglandin-Endoperoxide Synthase, encoded by Ptgs2 or Ptgs1.
- proton + 2 o2 + nicotinamide adenine dinucleotide phosphate - reduced + arachidonic acid => h2o + nicotinamide adenine dinucleotide phosphate + prostaglandin h2 in the cytosol. Prostaglandin G/H synthase, encoded by Ptgs2 or Ptgs1.
- prostaglandin h2 => prostaglandin e2 in the cytosol. Prostaglandin-E Synthase (EC 5.3.99.3), encoded by Ptges3.
- proton + nicotinamide adenine dinucleotide phosphate - reduced + prostaglandin e2 => nicotinamide adenine dinucleotide phosphate + prostaglandin f2alpha in the cytosol. Carbonyl reductase [NADPH] 1 (EC 1.1.1.189), encoded by Chcr2 or LOC100752270 or Chcr1 or LOC100753466.
- nicotinamide adenine dinucleotide + prostaglandin f2alpha => proton + nicotinamide adenine dinucleotide - reduced + prostaglandin h2 in the cytosol. HMR 1325, no gene assigned.
- proton + prostaglandin e2 <=> h2o + prostaglandin-b2 in the cytosol. Prostaglandin-E2 Synthase, encoded by Ptgs2 or Ptgs1.
- h2o + prostaglandin a2 <=> prostaglandin e2 in the cytosol. Prostaglandin A2 synthase, encoded by Rpp14 or Scarf2.
- 2 o2 + proton + nicotinamide adenine dinucleotide phosphate - reduced + arachidonic acid => h2o + nicotinamide adenine dinucleotide phosphate + prostaglandin h2 in the endoplasmic reticulum. Prostaglandin G/H synthase, encoded by Ptgs2 or Ptgs1.
- nicotinamide adenine dinucleotide + leukotriene b4(1-) <=> proton + nicotinamide adenine dinucleotide - reduced + 12-oxo-leukotriene b4 in the mitochondrion. RE3010, encoded by LOC100771290.
- proton + nicotinamide adenine dinucleotide phosphate - reduced + 10,11-dihydro-12-oxo-ltb4 <=> nicotinamide adenine dinucleotide phosphate + 10,11-dihydro-12-epi-leukotriene b4 in the mitochondrion. RE3432, encoded by LOC100771290.
- coenzyme a + atp c10h12n5o13p3 + 10,11-dihydro-12-epi-leukotriene b4 <=> amp c10h12n5o7p + diphosphate + 10,11-dihydro-ltb4-coa in the mitochondrion. RE3446, encoded by Acsl6 or Acsl5 or Acsl3 or Acsl1 or Acsl4.
- coenzyme a + atp c10h12n5o13p3 + 10,11-dihydro-leukotriene b4 <=> amp c10h12n5o7p + diphosphate + 10,11-dihydro-ltb4-coa in the mitochondrion. Long-Chain-Fatty-Acid Coenzyme A Ligase, encoded by Acsl4 or Acsbg1 or Acsl3 or Acsbg2 or Slc27a2 or Acsl1 or Acsl6 or Acsl5.
- proton + nicotinamide adenine dinucleotide phosphate - reduced + 10,11-dihydro-12-oxo-ltb4 <=> nicotinamide adenine dinucleotide phosphate + 10,11-dihydro-12-epi-leukotriene b4 in the peroxisome. RE3432, encoded by LOC100771290.
- coenzyme a + atp c10h12n5o13p3 + 10,11-dihydro-12-epi-leukotriene b4 <=> diphosphate + amp c10h12n5o7p + 10,11-dihydro-ltb4-coa in the peroxisome. RE3446, encoded by Acsl6 or Acsl3 or Acsl1 or Acsl4 or Slc27a2 or Acsl5.
- coenzyme a + atp c10h12n5o13p3 + 10,11-dihydro-leukotriene b4 <=> diphosphate + amp c10h12n5o7p + 10,11-dihydro-ltb4-coa in the peroxisome. Long-Chain-Fatty-Acid Coenzyme A Ligase, encoded by Acsl4 or Acsbg1 or Acsl3 or Acsbg2 or Slc27a2 or Acsl1 or Acsl6 or Acsl5.
- pgh3 <=> prostaglandin e3 in the cytosol. RE3496, no gene assigned.
- prostaglandin h3 <=> prostaglandin e3 in the cytosol. Prostaglandin-E Synthase, no gene assigned.
- prostaglandin h1 <=> prostaglandin e1 in the cytosol. RE3587, no gene assigned.
- nicotinamide adenine dinucleotide phosphate + leukotriene b4(1-) => proton + nicotinamide adenine dinucleotide phosphate - reduced + 12-oxo-leukotriene b4 in the mitochondrion. Carbonyl Reductase (NADPH), encoded by Cbr3.
- proton + nicotinamide adenine dinucleotide phosphate - reduced + 10,11-dihydro-12-oxo-ltb4 => nicotinamide adenine dinucleotide phosphate + 10,11-dihydro-leukotriene b4 in the mitochondrion. Carbonyl Reductase (NADPH), encoded by Cbr3.
- proton + nicotinamide adenine dinucleotide phosphate - reduced + 10,11-dihydro-12-oxo-ltb4 => nicotinamide adenine dinucleotide phosphate + 10,11-dihydro-leukotriene b4 in the peroxisome. Carbonyl Reductase (NADPH), encoded by Cbr3.
- 2 proton + 2 o2 + nicotinamide adenine dinucleotide phosphate - reduced + 5,8,11,14,17-eicosapentenoic acid => h2o + nicotinamide adenine dinucleotide phosphate + prostaglandin h3 in the cytosol. Prostaglandin-Endoperoxide Synthase, encoded by Ptgs2 or Ptgs1.

Genes: Alox5, Chcr2, LOC100752270, Chcr1, LOC100753466, LOC100755384, LOC100761725, LOC100773031, LOC100773326, LOC100774306, LOC100774594, Ptgs2, Ptgs1, Lta4h, Ptges3, Cbr3, LOC100771290, Aldh9a1, LOC100757371, Acsl6, Acsl5, Acsl3, Acsl1, Acsl4, Slc27a2, Tbxas1, Adhfe1, LOC100767061, Adh7, Adh5, LOC100767633, Acsbg1, Acsbg2, Ptgr1, Rpp14, Scarf2

Subsystem: EICOSANOID METABOLISM